Aminoacyl-tRNA biosynthesis in Arabidopsis thaliana
Subsystem of Model Exported from COBRA Toolbox (emilpaulitz/PCM), a genome-scale metabolic model of Arabidopsis thaliana. It holds 21 reactions and 15 genes.

1. L-alanine:tRNA(Ala) ligase (AMP-forming) (R03038), EC 6.1.1.7
   Adenosine 5-triphosphate + L-Alanine + tRNA(Ala) => Diphosphate, Pyrophosphate + Adenosine 5-monophosphate + L-Alanyl-tRNA  (chloroplast)
   Genes: EMB1030
   Note: Imported from aragem model, gpr from Uniprot

2. L-Cysteine:tRNA(Cys) ligase (AMP-forming) (R03650), EC 6.1.1.16
   Adenosine 5-triphosphate + Cysteine + tRNA(Cys) <=> Diphosphate, Pyrophosphate + Adenosine 5-monophosphate + L-Cysteinyl-tRNA(Cys)  (chloroplast)
   Genes: SYCO ARATH

3. L-Methionine:tRNAMet ligase (AMP-forming) (R03659), EC 6.1.1.10
   Adenosine 5-triphosphate + L-Methionine + tRNA(Met) <=> Diphosphate, Pyrophosphate + Adenosine 5-monophosphate + L-Methionyl-tRNA  (chloroplast)
   Genes: OVA1

4. L-Isoleucine:tRNA(Ile) ligase (AMP-forming) (R03656), EC 6.1.1.5
   Adenosine 5-triphosphate + L-Isoleucine + tRNA(Ile) <=> Diphosphate, Pyrophosphate + Adenosine 5-monophosphate + L-Isoleucyl-tRNA(Ile)  (chloroplast)
   Genes: OVA2

5. L-Valine:tRNAVal ligase (AMP-forming) (R03665), EC 6.1.1.9
   Adenosine 5-triphosphate + L-Valine + tRNA(Val) <=> Diphosphate, Pyrophosphate + Adenosine 5-monophosphate + L-Valyl-tRNA(Val)  (chloroplast)
   Genes: EMB2247

6. L-Tryptophan -tRNA(Trp) ligase (AMP-forming) (R03664), EC 6.1.1.2
   Adenosine 5-triphosphate + L-Tryptophan + tRNA(Trp) <=> Diphosphate, Pyrophosphate + Adenosine 5-monophosphate + L-Tryptophanyl-tRNA(Trp)  (chloroplast)
   Genes: OVA4

7. L-glutamine:tRNA(Gln) ligase (AMP-forming) (R03652), EC 6.1.1.18
   Adenosine 5-triphosphate + Glutamine + tRNA(Gln) <=> Diphosphate, Pyrophosphate + Adenosine 5-monophosphate + Glutaminyl-tRNA  (chloroplast)

8. L-histidine:tRNA(His) ligase (AMP-forming) (R03655), EC 6.1.1.21
   Adenosine 5-triphosphate + L-Histidine + tRNA(His) <=> Diphosphate, Pyrophosphate + Adenosine 5-monophosphate + L-Histidyl-tRNA(His)  (chloroplast)

9. L-leucine:tRNA(Leu) ligase (AMP-forming) (R03657), EC 6.1.1.4
   Adenosine 5-triphosphate + L-Leucine + tRNA(Leu) <=> Diphosphate, Pyrophosphate + Adenosine 5-monophosphate + L-Leucyl-tRNA  (chloroplast)

10. L-phenylalanine:tRNA(Ala) ligase (AMP-forming) (R03660), EC 6.1.1.20
   Adenosine 5-triphosphate + Phenylalanine + tRNA(Phe) <=> Diphosphate, Pyrophosphate + Adenosine 5-monophosphate + L-Phenylalanyl-tRNA(Phe)  (chloroplast)

11. L-threonine:tRNA(Thr) ligase (AMP-forming) (R03663), EC 6.1.1.3
   Adenosine 5-triphosphate + L-Threonine + tRNA(Thr) <=> Diphosphate, Pyrophosphate + Adenosine 5-monophosphate + L-Threonyl-tRNA(Thr)  (chloroplast)

12. L-arginine:tRNA(Arg) ligase (AMP-forming) (R03646), EC 6.1.1.19
   Adenosine 5-triphosphate + L-Arginine + tRNA(Arg) => Diphosphate, Pyrophosphate + Adenosine 5-monophosphate + L-Arginyl-tRNA(Arg)  (chloroplast)
   Genes: emb1027
   Note: Imported from aragem model, gpr from Uniprot

13. glycine:tRNA(Gly) ligase (AMP-forming) (R03654), EC 6.1.1.14
   Adenosine 5-triphosphate + Glycine + tRNA(Gly) => Diphosphate, Pyrophosphate + Adenosine 5-monophosphate + Glycyl-tRNA(Gly)  (chloroplast)
   Genes: EDD1
   Note: Imported from aragem model, gpr from Uniprot

14. L-serine:tRNA(Ser) ligase (AMP-forming) (R03662), EC 6.1.1.11
   Adenosine 5-triphosphate + Serine + tRNA(Ser) => Diphosphate, Pyrophosphate + Adenosine 5-monophosphate + L-Seryl-tRNA(Ser)  (chloroplast)
   Genes: SRS
   Note: Imported from aragem model, gpr from Uniprot

15. L-lysine:tRNALys ligase (AMP-forming) (R03658), EC 6.1.1.6
   Adenosine 5-triphosphate + Lysine + tRNA(Lys) => Diphosphate, Pyrophosphate + Adenosine 5-monophosphate + L-Lysyl-tRNA  (chloroplast)
   Genes: OVA5
   Note: Imported from aragem model, gpr from Uniprot

16. L-asparagine:tRNA(Asn) ligase (AMP-forming) (R03648), EC 6.1.1.22
   Adenosine 5-triphosphate + L-Asparagine + tRNA(Asn) => Diphosphate, Pyrophosphate + Adenosine 5-monophosphate + L-Asparaginyl-tRNA(Asn)  (chloroplast)
   Genes: NS1
   Note: Imported from aragem model, gpr from Uniprot

17. L-aspartate:tRNA(Asp) ligase (AMP-forming) (R05577), EC 6.1.1.12, 6.1.1.23
   Adenosine 5-triphosphate + Aspartate + tRNA(Asp) => Diphosphate, Pyrophosphate + Adenosine 5-monophosphate + L-Aspartyl-tRNA(Asp)  (chloroplast)
   Genes: AT4G33760
   Note: Imported from aragem model, gpr from Uniprot

18. L-tyrosine:tRNA(Tyr) ligase (AMP-forming) (R02918), EC 6.1.1.1
   Adenosine 5-triphosphate + L-Tyrosine + tRNA(Tyr) => Diphosphate, Pyrophosphate + Adenosine 5-monophosphate + L-Tyrosyl-tRNA(Tyr)  (chloroplast)
   Genes: EMB2768
   Note: Imported from aragem model, gpr from Uniprot

19. L-proline:tRNA(Pro) ligase (AMP-forming) (R03661), EC 6.1.1.15
   Adenosine 5-triphosphate + L-Proline + tRNA(Pro) => Diphosphate, Pyrophosphate + Adenosine 5-monophosphate + L-Prolyl-tRNA(Pro)  (chloroplast)
   Genes: OVA6
   Note: Imported from aragem model, gpr from Uniprot

20. L-glutamate:tRNA(Gln) ligase (AMP-forming) (R03651), EC 6.1.1.24
   Adenosine 5-triphosphate + Glutamate + tRNA(Gln) => Diphosphate, Pyrophosphate + Adenosine 5-monophosphate + L-Glutamyl-tRNA(Gln)  (chloroplast)
   Note: Evidence and GPR from Uniprot or BRENDA

21. Glu-tRNA(Gln):L-glutamine amido-ligase (ADP-forming) (R03905), EC 6.3.5.7
   H2O, water + Adenosine 5-triphosphate + Glutamine + L-Glutamyl-tRNA(Gln) => Adenosine 5-diphosphate + Orthophosphate + Glutamate + H+, proton + Glutaminyl-tRNA  (chloroplast)
   Genes: AT3G25660
   Note: Evidence and GPR from Uniprot or BRENDA